2576376.3 (emmamglass/PATHGENN): Lysine biosynthesis
Organism: Streptococcus sp. 1643
11 reactions and 14 genes.
The model file names no subsystems; reactions are grouped by the subsystem or pathway that their identifiers have in BiGG, VMH, KEGG or MetaCyc, so a group may be only a fragment of its pathway.
Identifiers like stv:V470_01170 are KEGG genes, often of other species, which seem to stand in for this genome's matching genes.

1. DAP-decarboxylase, EC 4.1.1.20
   meso-2,6-Diaminopimelate + H+ => L-Lysine + CO2  (cytosol)
   Genes: stv:V470_01170

2. N6-(L-1,3-Dicarboxypropyl)-L-Lysine:Nad+ Oxidoreductase (L-Lysine-Forming), EC 1.5.1.7
   Saccharopine + H2O + NAD <=> NADH + 2-Oxoglutarate + L-Lysine + H+  (cytosol)
   Genes: sor:SOR_1016

3. 2-Aminoadipic Aminotransferase, EC 2.6.1.39
   L-2-Aminoadipate + 2-Oxoglutarate <=> 2-Oxoadipate + L-Glutamate  (cytosol)
   Genes: mas:Mahau_2250 or bpro:PMF13cell1_04093 or csb:CLSA_c11430

4. Acetyl-L,L-diaminopimelate aminotransferase, EC 2.6.1.-
   2-Oxoglutarate + N-acetyl-LL-2,6-diaminopimelate <=> L-2-Acetamido-6-oxopimelate + L-Glutamate  (cytosol)
   Genes: strn:SNAG_0086

5. N-Succinyl-LL-2,6-diaminoheptanedioate amidohydrolase, EC 3.5.1.18
   N-Succinyl-L-2,6-diaminopimelate + H2O <=> Succinate + LL-2,6-Diaminopimelate  (cytosol)
   Genes: stc:str1127 or sor:SOR_1831

6. N6-Acetyl-LL-2,6-diaminoheptanedioate amidohydrolase, EC 3.5.1.47
   N-acetyl-LL-2,6-diaminopimelate + H2O <=> LL-2,6-Diaminopimelate + Acetate  (cytosol)
   Genes: stv:V470_00665

7. (S)-2,3,4,5-tetrahydropyridine-2,6-dicarboxylate:NAD(P)+ oxidoreductase, EC 1.3.1.26
   tetrahydrodipicolinate + NAD <=> Dihydrodipicolinate + NADH + H+  (cytosol)
   Genes: sor:SOR_0624

8. (S)-2,3,4,5-tetrahydropyridine-2,6-dicarboxylate:NAD(P)+ oxidoreductase, EC 1.3.1.26
   NADP + tetrahydrodipicolinate <=> NADPH + H+ + Dihydrodipicolinate  (cytosol)
   Genes: sor:SOR_0624

9. Succinyl-Coa:2,3,4,5-Tetrahydropyridine-2,6-Dicarboxylate N-Succinyltransferase, EC 2.3.1.117
   H2O + Succinyl-CoA + tetrahydrodipicolinate <=> N-Succinyl-L-2-amino-6-oxopimelate + CoA  (cytosol)
   Genes: spn:SP_2097

10. Udp-N-Acetylmuramoyl-L-Alanyl-D-Glutamate:(L)-Meso-2,6-Diaminoheptanedioate Gamma-Ligase (Adp-Forming), EC 6.3.2.13
   ATP + meso-2,6-Diaminopimelate + UDP-N-acetylmuramoyl-L-alanyl-D-glutamate => UDP-N-acetylmuramoyl-L-alanyl-D-gamma-glutamyl-meso-2-6-diaminopimelate + ADP + Phosphate + H+  (cytosol)

11. UDP-N-acetylmuramoyl-L-alanyl-D-glutamyl-meso-2,6-diaminopimeloyl-D-alanyl-D-alanine synthetase, EC 6.3.2.10, 6.3.2.15
   Ala-Ala + UDP-N-acetylmuramoyl-L-alanyl-D-gamma-glutamyl-meso-2-6-diaminopimelate + ATP <=> UDP-N-acetylmuramoyl-L-alanyl-D-glutamyl-6-carboxy-L-lysyl-D-alanyl- D-alanine + ADP + Phosphate + H+  (cytosol)
   Genes: slac:SKTS_14590 or stv:V470_02590 or halk:CUU95_12670